blankName (bsc-life/mteapy): Beta oxidation of odd-chain fatty acids (mitochondrial)
Organism: Homo sapiens
38 reactions and 12 genes.

1. MAR03170, EC 1.3.8.7, 1.3.8.8, 1.3.8.9, 1.3.99.-
   FAD + heneicosanoyl-CoA -> (2E)-heneicosenoyl-CoA + FADH2  (mitochondria)
   Genes: ACADVL or ACADL or ACADM or ACAD9

2. MAR03171, EC 4.2.1.17
   (2E)-heneicosenoyl-CoA + H2O -> 3-hydroxyheneicosanoyl-CoA  (mitochondria)
   Genes: HADHA and EHHADH and ECHS1

3. MAR03172, EC 1.1.1.35, 1.1.1.211
   3-hydroxyheneicosanoyl-CoA + NAD+ -> 3-oxoheneicosanoyl-CoA + H+ + NADH  (mitochondria)
   Genes: HSD17B10 and HADHA and HADH

4. MAR03173, EC 2.3.1.16, 1.1.1.211
   3-oxoheneicosanoyl-CoA + CoA -> acetyl-CoA + nonadecanoyl-CoA  (mitochondria)
   Genes: HADHA and HADHB and ACAA2

5. MAR03174, EC 1.3.8.7, 1.3.8.8, 1.3.8.9, 1.3.99.-
   FAD + nonadecanoyl-CoA -> (2E)-nonadecenoyl-CoA + FADH2  (mitochondria)
   Genes: ACADVL or ACADL or ACADM or ACAD9

6. MAR03175, EC 4.2.1.17
   (2E)-nonadecenoyl-CoA + H2O -> 3-hydroxynonadecanoyl-CoA  (mitochondria)
   Genes: HADHA and EHHADH and ECHS1

7. MAR03176, EC 1.1.1.35, 1.1.1.211
   3-hydroxynonadecanoyl-CoA + NAD+ -> 3-oxononadecanoyl-CoA + H+ + NADH  (mitochondria)
   Genes: HSD17B10 and HADHA and HADH

8. MAR03177, EC 2.3.1.16, 1.1.1.211
   3-oxononadecanoyl-CoA + CoA -> acetyl-CoA + heptadecanoyl-CoA  (mitochondria)
   Genes: HADHA and HADHB and ACAA2

9. MAR03178, EC 1.3.8.7, 1.3.8.8, 1.3.8.9, 1.3.99.-
   FAD + heptadecanoyl-CoA -> (2E)-heptadecenoyl-CoA + FADH2  (mitochondria)
   Genes: ACADVL or ACADL or ACADM or ACAD9

10. MAR03179, EC 4.2.1.17
   (2E)-heptadecenoyl-CoA + H2O -> 3-hydroxyheptadecanoyl-CoA  (mitochondria)
   Genes: HADHA and EHHADH and ECHS1

11. MAR03180, EC 1.1.1.35, 1.1.1.211
   3-hydroxyheptadecanoyl-CoA + NAD+ -> 3-oxoheptadecanoyl-CoA + H+ + NADH  (mitochondria)
   Genes: HSD17B10 and HADHA and HADH

12. MAR03181, EC 2.3.1.16, 1.1.1.211
   3-oxoheptadecanoyl-CoA + CoA -> acetyl-CoA + pentadecanoyl-CoA  (mitochondria)
   Genes: HADHA and HADHB and ACAA2

13. MAR03182, EC 1.3.8.7, 1.3.8.8, 1.3.8.9, 1.3.99.-
   FAD + pentadecanoyl-CoA -> (2E)-pentadecenoyl-CoA + FADH2  (mitochondria)
   Genes: ACADVL or ACADL or ACADM or ACAD9

14. MAR03183, EC 4.2.1.17
   (2E)-pentadecenoyl-CoA + H2O -> 3-hydroxypentadecanoyl-CoA  (mitochondria)
   Genes: HADHA and EHHADH and ECHS1

15. MAR03184, EC 1.1.1.35, 1.1.1.211
   3-hydroxypentadecanoyl-CoA + NAD+ -> 3-oxopentadecanoyl-CoA + H+ + NADH  (mitochondria)
   Genes: HSD17B10 and HADHA and HADH

16. MAR03185, EC 2.3.1.16, 1.1.1.211
   3-oxopentadecanoyl-CoA + CoA -> acetyl-CoA + tridecanoyl-CoA  (mitochondria)
   Genes: HADHA and HADHB and ACAA2

17. MAR03186, EC 1.3.8.7, 1.3.8.8, 1.3.8.9, 1.3.99.-
   FAD + tridecanoyl-CoA -> (2E)-tridecenoyl-CoA + FADH2  (mitochondria)
   Genes: ACADVL or ACADL or ACADM or ACAD9

18. MAR03187, EC 4.2.1.17
   (2E)-tridecenoyl-CoA + H2O -> 3-hydroxytridecanoyl-CoA  (mitochondria)
   Genes: HADHA and EHHADH and ECHS1

19. MAR03188, EC 1.1.1.35, 1.1.1.211
   3-hydroxytridecanoyl-CoA + NAD+ -> 3-oxotridecanoyl-CoA + H+ + NADH  (mitochondria)
   Genes: HSD17B10 and HADHA and HADH

20. MAR03189, EC 2.3.1.16, 1.1.1.211
   3-oxotridecanoyl-CoA + CoA -> acetyl-CoA + undecanoyl-CoA  (mitochondria)
   Genes: HADHA and HADHB and ACAA2

21. MAR03190, EC 1.3.8.7, 1.3.99.-
   FAD + undecanoyl-CoA -> (2E)-undecenoyl-CoA + FADH2  (mitochondria)
   Genes: ACADM or ACAD9

22. MAR03191, EC 4.2.1.17
   (2E)-undecenoyl-CoA + H2O -> 3-hydroxyundecanoyl-CoA  (mitochondria)
   Genes: HADHA and EHHADH and ECHS1

23. MAR03192, EC 1.1.1.35, 1.1.1.211
   3-hydroxyundecanoyl-CoA + NAD+ -> 3-oxoundecanoyl-CoA + H+ + NADH  (mitochondria)
   Genes: HSD17B10 and HADHA and HADH

24. MAR03193, EC 2.3.1.16, 1.1.1.211
   3-oxoundecanoyl-CoA + CoA -> acetyl-CoA + nonanoyl-CoA  (mitochondria)
   Genes: HADHA and HADHB and ACAA2

25. MAR03194, EC 1.3.8.7, 1.3.99.-
   FAD + nonanoyl-CoA -> (2E)-nonenoyl-CoA + FADH2  (mitochondria)
   Genes: ACADM or ACAD9

26. MAR03195, EC 4.2.1.17
   (2E)-nonenoyl-CoA + H2O -> 3-hydroxynonanoyl-CoA  (mitochondria)
   Genes: HADHA and EHHADH and ECHS1

27. MAR03196, EC 1.1.1.35, 1.1.1.211
   3-hydroxynonanoyl-CoA + NAD+ -> 3-oxononanoyl-CoA + H+ + NADH  (mitochondria)
   Genes: HSD17B10 and HADHA and HADH

28. MAR03197, EC 2.3.1.16, 1.1.1.211
   3-oxononanoyl-CoA + CoA -> acetyl-CoA + heptanoyl-CoA  (mitochondria)
   Genes: HADHA and HADHB and ACAA2

29. MAR03198, EC 1.3.8.7, 1.3.99.-
   FAD + heptanoyl-CoA -> (2E)-heptenoyl-CoA + FADH2  (mitochondria)
   Genes: ACADM or ACAD9

30. MAR03199, EC 4.2.1.17
   (2E)-heptenoyl-CoA + H2O -> 3-hydroxyheptanoyl-CoA  (mitochondria)
   Genes: HADHA and EHHADH and ECHS1

31. MAR03200, EC 1.1.1.35, 1.1.1.211
   3-hydroxyheptanoyl-CoA + NAD+ -> 3-oxoheptanoyl-CoA + H+ + NADH  (mitochondria)
   Genes: HSD17B10 and HADHA and HADH

32. MAR03201, EC 2.3.1.16, 1.1.1.211
   3-oxoheptanoyl-CoA + CoA -> acetyl-CoA + pentanoyl-CoA  (mitochondria)
   Genes: HADHA and HADHB and ACAA2

33. MAR03202, EC 1.3.8.5
   FAD + pentanoyl-CoA -> (2E)-pentenoyl-CoA + FADH2  (mitochondria)
   Genes: ACADSB

34. MAR03203, EC 4.2.1.17
   (2E)-pentenoyl-CoA + H2O -> 3-hydroxypentanoyl-CoA  (mitochondria)
   Genes: HADHA and EHHADH and ECHS1

35. MAR03204, EC 1.1.1.35, 1.1.1.211
   3-hydroxypentanoyl-CoA + NAD+ -> 3-oxopentanoyl-CoA + H+ + NADH  (mitochondria)
   Genes: HSD17B10 and HADHA and HADH

36. acetyl-CoA:propanoyl-CoA 2-C-acetyltransferase (MAR03205), EC 2.3.1.16, 1.1.1.211
   3-oxopentanoyl-CoA + CoA -> acetyl-CoA + propanoyl-CoA  (mitochondria)
   Genes: HADHA and HADHB and ACAA2

37. MAR03396
   (10Z)-heptadecenoyl-CoA + 7 CoA + 6 FAD + 7 H2O + 7 NAD+ -> 7 acetyl-CoA + 6 FADH2 + 7 H+ + 7 NADH + propanoyl-CoA  (mitochondria)

38. MAR03397
   9-heptadecenoyl-CoA + 7 CoA + 6 FAD + 7 H2O + 7 NAD+ -> 7 acetyl-CoA + 6 FADH2 + 7 H+ + 7 NADH + propanoyl-CoA  (mitochondria)

Genes: ACADVL, ACADL, ACADM, ACAD9, HADHA, EHHADH, ECHS1, HSD17B10, HADH, HADHB, ACAA2, ACADSB